Cardiolipin Biosynthesis CL(20:5(5Z,8Z,11Z,14Z,17Z)/20:2(11Z,14Z)/20:5(5Z,8Z,11Z,14Z,17Z)/18:1(9Z)) (SMP0247302)

Organism: Homo sapiens
Category: Metabolite Pathway / Metabolic

Description:
Cardiolipin (CL) is an important component of the inner mitochondrial membrane where it constitutes about 20% of the total lipid composition. It is essential for the optimal function of numerous enzymes that are involved in mitochondrial energy metabolism (Wikipedia). Cardiolipin biosynthesis occurs mainly in the mitochondria, but there also exists an alternative synthesis route for CDP-diacylglycerol that takes place in the endoplasmic reticulum. This second route may supplement this pathway. All membrane-localized enzymes are coloured dark green in the image. First, dihydroxyacetone phosphate (or glycerone phosphate) from glycolysis is used by the cytosolic enzyme glycerol-3-phosphate dehydrogenase [NAD(+)] to synthesize sn-glycerol 3-phosphate. Second, the mitochondrial outer membrane enzyme glycerol-3-phosphate acyltransferase esterifies an acyl-group to the sn-1 position of sn-glycerol 3-phosphate to form 1-acyl-sn-glycerol 3-phosphate (lysophosphatidic acid or LPA). Third, the enzyme 1-acyl-sn-glycerol-3-phosphate acyltransferase converts LPA into phosphatidic acid (PA or 1,2-diacyl-sn-glycerol 3-phosphate) by esterifying an acyl-group to the sn-2 position of the glycerol backbone. PA is then transferred to the inner mitochondrial membrane to continue cardiolipin synthesis. Fourth, magnesium-dependent phosphatidate cytidylyltransferase catalyzes the conversion of PA into CDP-diacylglycerol. Fifth, CDP-diacylglycerol--glycerol-3-phosphate 3-phosphatidyltransferase synthesizes phosphatidylglycerophosphate (PGP). Sixth, phosphatidylglycerophosphatase and protein-tyrosine phosphatase dephosphorylates PGP to form phosphatidylglycerol (PG). Last, cardiolipin synthase catalyzes the synthesis of cardiolipin by transferring a phosphatidyl group from a second CDP-diacylglycerol to PG. It requires a divalent metal cation cofactor.

Proteins:
Glycerol-3-phosphate dehydrogenase [NAD(+)], cytoplasmic (GPD1, P21695); 1-Acyl-sn-glycerol-3-phosphate acyltransferase epsilon (AGPAT5, Q9NUQ2); Phosphatidate cytidylyltransferase 2 (CDS2, O95674); CDP-diacylglycerol--glycerol-3-phosphate 3-phosphatidyltransferase, mitochondrial (PGS1, Q32NB8); Phosphatidylglycerophosphatase and protein-tyrosine phosphatase 1 (PTPMT1, Q8WUK0); Cardiolipin synthase (CRLS1, Q9UJA2); Glycerol-3-phosphate acyltransferase

Genes in the diagram:
GPAM

Metabolites:
Coenzyme A; Cytidine monophosphate; Cytidine triphosphate; Dihydroxyacetone phosphate; Eicosadienoyl-CoA; Eicosapentaenoyl-CoA; Glycerol 3-phosphate; Hydrogen Ion; LysoPA(20:5(5Z,8Z,11Z,14Z,17Z)/0:0); NAD; NADH; PA(20:5(5Z,8Z,11Z,14Z,17Z)/20:2(11Z,14Z)); PG(16:0/16:0); Phosphate; Pyrophosphate; Water

Reactions among these elements:
1. Dihydroxyacetone phosphate + NADH => Glycerol 3-phosphate + NAD; enzyme: Glycerol-3-phosphate dehydrogenase [NAD(+)], cytoplasmic (GPD1)
2. Eicosapentaenoyl-CoA + Glycerol 3-phosphate => Coenzyme A + LysoPA(20:5(5Z,8Z,11Z,14Z,17Z)/0:0); enzyme: Glycerol-3-phosphate acyltransferase (GPAM)

References:
PMID 16678169, PMID 21173190, PMID 22409430, PMID 18238778, PMID 24549054, PMID 7772607, PMID 14702039, PMID 17974005